One subsystem of modelKMX_hLF (edkerk/pcSecYeastSpecies), a genome-scale metabolic model of an organism or community that the file does not name: 21476 reactions and 269 genes (part 11 of 103).
The model file names no subsystems; reactions are grouped by the subsystem or pathway that their identifiers have in BiGG, VMH, KEGG or MetaCyc, so a group may be only a fragment of its pathway.

reaction | equation | compartment | EC | gene rule | PMID
KLMA_20829_DSB_M9_ERNG_FL_NG_Htm1p_Pdi1P complex ER demanosylation | 9 H2O[endoplasmic reticulum] + KLMA_20829_DSB_M9_misf_G2 [endoplasmic reticulum] => 9 D-mannose [endoplasmic reticulum] + KLMA_20829_DSB_M9_misf_G3 [endoplasmic reticulum] | several | - | - | -
KLMA 20829 DSB M9 cycle accumulation sec pdi1p ero1p complex | 10 oxygen[endoplasmic reticulum] + 20 glutathione [endoplasmic reticulum] + KLMA_20829_DSB_M9_misf [endoplasmic reticulum] => 10 glutathione disulfide [endoplasmic reticulum] + 10 hydrogen peroxide [endoplasmic reticulum] + KLMA_20829_DSB_M9_misf2 [endoplasmic reticulum] | several | - | - | -
KLMA 20829 DSB M9 cycle accumulation sec acc kar2p complex | 120 H2O[endoplasmic reticulum] + 120 ATP [endoplasmic reticulum] + KLMA_20829_DSB_M9_misf2 [endoplasmic reticulum] => 120 H+[endoplasmic reticulum] + 120 phosphate [endoplasmic reticulum] + 120 ADP [endoplasmic reticulum] + KLMA_20829_DSB_M9_misfolding_acc [endoplasmic reticulum] | several | - | - | -
KLMA 20830 ERAD misfold sec Kar2p complex | 15 H2O[endoplasmic reticulum] + 15 ATP [endoplasmic reticulum] + KLMA_20830 [endoplasmic reticulum] => 15 H+[endoplasmic reticulum] + 15 phosphate [endoplasmic reticulum] + 15 ADP [endoplasmic reticulum] + KLMA_20830_misf [endoplasmic reticulum] | several | - | - | -
KLMA 20830 cycle accumulation sec acc kar2p complex | 150 H2O[endoplasmic reticulum] + 150 ATP [endoplasmic reticulum] + KLMA_20830_misf2 [endoplasmic reticulum] => 150 H+[endoplasmic reticulum] + 150 phosphate [endoplasmic reticulum] + 150 ADP [endoplasmic reticulum] + KLMA_20830_misfolding_acc [endoplasmic reticulum] | several | - | - | -
KLMA_20830_COPII_TransM_ERGL1B_sec_Sec12p_Sar1p_Sec23p_Sec24p_Bet1p_Bos1p_complex Pre budding complex forming for soluble proteins | H2O[endoplasmic reticulum] + GTP [endoplasmic reticulum] + KLMA_20830 [endoplasmic reticulum] => H+[endoplasmic reticulum] + GDP [endoplasmic reticulum] + phosphate [endoplasmic reticulum] + KLMA_20830_COP_coated [endoplasmic reticulum] | several | - | - | -
KLMA_20830_COPII_common_ERGLA_Sec12p_Sar1p_Sec23p_Sec24p_Erv29p COPII formation | KLMA_20830_COP_coated [endoplasmic reticulum] => KLMA 20830 COP coated [cytoplasm] | several | - | - | -
KLMA_20830_COPII_common_ERGLA_Ypt1p_Uso1p_bug1p_Bet3p_Bet5p_Trs20p_Trs23p_Trs31p_Trs33p COPII fusion | H2O [cytoplasm] + GTP [cytoplasm] + KLMA 20830 COP coated [cytoplasm] => H+ [cytoplasm] + phosphate [cytoplasm] + GDP [cytoplasm] + KLMA_20830[Golgi] [Golgi] | several | - | - | -
KLMA_20833_ERNG_FLI_NG_Cwh41p_complex ER Glycan trimming I | 2 H2O[endoplasmic reticulum] + KLMA_20833_G3M9 [endoplasmic reticulum] => 2 D-glucose[endoplasmic reticulum] + KLMA_20833_G2M9 [endoplasmic reticulum] | several | - | - | -
KLMA_20833_ERNG_FLII_NG_Rot2p_complex ER Glycan trimming II | 2 H2O[endoplasmic reticulum] + KLMA_20833_G2M9 [endoplasmic reticulum] => 2 D-glucose[endoplasmic reticulum] + KLMA_20833_G1M9 [endoplasmic reticulum] | several | - | - | -
KLMA_20833_ERNG_FLIII_NG_Rot2p_complex ER Glycan trimming III | 2 H2O[endoplasmic reticulum] + KLMA_20833_G1M9 [endoplasmic reticulum] => 2 D-glucose[endoplasmic reticulum] + KLMA_20833_M9 [endoplasmic reticulum] | several | - | - | -
KLMA_20833_ERNG_FLIV_NG_Mns1p_complex ER demanosylation I | 2 H2O[endoplasmic reticulum] + KLMA_20833_M9 [endoplasmic reticulum] => 2 D-mannose [endoplasmic reticulum] + KLMA_20833_M8 [endoplasmic reticulum] | several | - | - | -
KLMA_20833_M8_COPII_TransM_ERGL1B_sec_Sec12p_Sar1p_Sec23p_Sec24p_Bet1p_Bos1p_complex Pre budding complex forming for soluble proteins | H2O[endoplasmic reticulum] + GTP [endoplasmic reticulum] + KLMA_20833_M8 [endoplasmic reticulum] => H+[endoplasmic reticulum] + GDP [endoplasmic reticulum] + phosphate [endoplasmic reticulum] + KLMA_20833_M8_COP_coated [endoplasmic reticulum] | several | - | - | -
KLMA_20833_M8_COPII_common_ERGLA_Sec12p_Sar1p_Sec23p_Sec24p_Erv29p COPII formation | KLMA_20833_M8_COP_coated [endoplasmic reticulum] => KLMA 20833 M8 COP coated [cytoplasm] | several | - | - | -
KLMA_20833_M8_COPII_common_ERGLA_Ypt1p_Uso1p_bug1p_Bet3p_Bet5p_Trs20p_Trs23p_Trs31p_Trs33p COPII fusion | H2O [cytoplasm] + GTP [cytoplasm] + KLMA 20833 M8 COP coated [cytoplasm] => H+ [cytoplasm] + phosphate [cytoplasm] + GDP [cytoplasm] + KLMA 20833 M8[Golgi] [Golgi] | several | - | - | -
KLMA 20833 M9 ERAD misfold sec Kar2p complex | 13 H2O[endoplasmic reticulum] + 13 ATP [endoplasmic reticulum] + KLMA_20833_M9 [endoplasmic reticulum] => 13 H+[endoplasmic reticulum] + 13 phosphate [endoplasmic reticulum] + 13 ADP [endoplasmic reticulum] + KLMA_20833_M9_misf [endoplasmic reticulum] | several | - | - | -
KLMA_20833_M9_ER demanosylation_s_ERAD3A_sec_Mns1p_complex | 2 H2O[endoplasmic reticulum] + KLMA_20833_M9_misf_G1 [endoplasmic reticulum] => 2 D-mannose [endoplasmic reticulum] + KLMA_20833_M9_misf_G2 [endoplasmic reticulum] | several | - | - | -
KLMA_20833_M9_ERNG_FL_NG_Htm1p_Pdi1P complex ER demanosylation | 2 H2O[endoplasmic reticulum] + KLMA_20833_M9_misf_G2 [endoplasmic reticulum] => 2 D-mannose [endoplasmic reticulum] + KLMA_20833_M9_misf_G3 [endoplasmic reticulum] | several | - | - | -
KLMA 20833 M9 cycle accumulation sec acc kar2p complex | 130 H2O[endoplasmic reticulum] + 130 ATP [endoplasmic reticulum] + KLMA_20833_M9_misf2 [endoplasmic reticulum] => 130 H+[endoplasmic reticulum] + 130 phosphate [endoplasmic reticulum] + 130 ADP [endoplasmic reticulum] + KLMA_20833_M9_misfolding_acc [endoplasmic reticulum] | several | - | - | -
KLMA_30001_ERNG_FLI_NG_Cwh41p_complex ER Glycan trimming I | 3 H2O[endoplasmic reticulum] + KLMA_30001_G3M9 [endoplasmic reticulum] => 3 D-glucose[endoplasmic reticulum] + KLMA_30001_G2M9 [endoplasmic reticulum] | several | - | - | -
KLMA_30001_ERNG_FLII_NG_Rot2p_complex ER Glycan trimming II | 3 H2O[endoplasmic reticulum] + KLMA_30001_G2M9 [endoplasmic reticulum] => 3 D-glucose[endoplasmic reticulum] + KLMA_30001_G1M9 [endoplasmic reticulum] | several | - | - | -
KLMA_30001_ERNG_FLIII_NG_Rot2p_complex ER Glycan trimming III | 3 H2O[endoplasmic reticulum] + KLMA_30001_G1M9 [endoplasmic reticulum] => 3 D-glucose[endoplasmic reticulum] + KLMA_30001_M9 [endoplasmic reticulum] | several | - | - | -
KLMA_30001_ERNG_FLIV_NG_Mns1p_complex ER demanosylation I | 3 H2O[endoplasmic reticulum] + KLMA_30001_M9 [endoplasmic reticulum] => 3 D-mannose [endoplasmic reticulum] + KLMA_30001_M8 [endoplasmic reticulum] | several | - | - | -
KLMA_30001_M8_COPII_TransM_ERGL1B_sec_Sec12p_Sar1p_Sec23p_Sec24p_Bet1p_Bos1p_complex Pre budding complex forming for soluble proteins | H2O[endoplasmic reticulum] + GTP [endoplasmic reticulum] + KLMA_30001_M8 [endoplasmic reticulum] => H+[endoplasmic reticulum] + GDP [endoplasmic reticulum] + phosphate [endoplasmic reticulum] + KLMA_30001_M8_COP_coated [endoplasmic reticulum] | several | - | - | -
KLMA_30001_M8_COPII_common_ERGLA_Sec12p_Sar1p_Sec23p_Sec24p_Erv29p COPII formation | KLMA_30001_M8_COP_coated [endoplasmic reticulum] => KLMA 30001 M8 COP coated [cytoplasm] | several | - | - | -
KLMA_30001_M8_COPII_common_ERGLA_Ypt1p_Uso1p_bug1p_Bet3p_Bet5p_Trs20p_Trs23p_Trs31p_Trs33p COPII fusion | H2O [cytoplasm] + GTP [cytoplasm] + KLMA 30001 M8 COP coated [cytoplasm] => H+ [cytoplasm] + phosphate [cytoplasm] + GDP [cytoplasm] + KLMA 30001 M8[Golgi] [Golgi] | several | - | - | -
KLMA 30001 M9 ERAD misfold sec Kar2p complex | 14 H2O[endoplasmic reticulum] + 14 ATP [endoplasmic reticulum] + KLMA_30001_M9 [endoplasmic reticulum] => 14 H+[endoplasmic reticulum] + 14 phosphate [endoplasmic reticulum] + 14 ADP [endoplasmic reticulum] + KLMA_30001_M9_misf [endoplasmic reticulum] | several | - | - | -
KLMA_30001_M9_ER demanosylation_s_ERAD3A_sec_Mns1p_complex | 3 H2O[endoplasmic reticulum] + KLMA_30001_M9_misf_G1 [endoplasmic reticulum] => 3 D-mannose [endoplasmic reticulum] + KLMA_30001_M9_misf_G2 [endoplasmic reticulum] | several | - | - | -
KLMA_30001_M9_ERNG_FL_NG_Htm1p_Pdi1P complex ER demanosylation | 3 H2O[endoplasmic reticulum] + KLMA_30001_M9_misf_G2 [endoplasmic reticulum] => 3 D-mannose [endoplasmic reticulum] + KLMA_30001_M9_misf_G3 [endoplasmic reticulum] | several | - | - | -
KLMA_40471_GPI_GPI transfer using sugar and lipid dispatched from misfolded GPI protein_GPIR_complex | 6-O-2-O-alpha-D-mannosyl-(1-2)-{alpha-D-mannosyl-2-O-((2-aminoethyl)phosphoryl)-(1-2)-alpha-D-mannosyl-(1-6)-2-O-((2-aminoethyl)phosphoryl)-alpha-D-mannosyl-(1-4)-alpha-D-glucosaminyl}-O-inositol-P-ceramide C (C26) [endoplasmic reticulum] + KLMA_40471 [endoplasmic reticulum] => H2O[endoplasmic reticulum] + KLMA_40471_GPI_G6 [endoplasmic reticulum] | several | - | - | -
KLMA_40471_GPI_G6_ERNG_NG_OSTC_complex ER N-glycosylation | Glucose(3)Mannose(9)GlucoseNAc(2)-PP-dolichol [endoplasmic reticulum] + KLMA_40471_GPI_G6 [endoplasmic reticulum] => dolichyl phosphate[endoplasmic reticulum] + KLMA_40471_GPI_G6_G3M9 [endoplasmic reticulum] | several | - | - | -
KLMA_40471_GPI_G6_ERNG_FLI_NG_Cwh41p_complex ER Glycan trimming I | H2O[endoplasmic reticulum] + KLMA_40471_GPI_G6_G3M9 [endoplasmic reticulum] => D-glucose[endoplasmic reticulum] + KLMA_40471_GPI_G6_G2M9 [endoplasmic reticulum] | several | - | - | -
KLMA_40471_GPI_G6_ERNG_FLII_NG_Rot2p_complex ER Glycan trimming II | H2O[endoplasmic reticulum] + KLMA_40471_GPI_G6_G2M9 [endoplasmic reticulum] => D-glucose[endoplasmic reticulum] + KLMA_40471_GPI_G6_G1M9 [endoplasmic reticulum] | several | - | - | -
KLMA_40471_GPI_G6_ERNG_FLIII_NG_Rot2p_complex ER Glycan trimming III | H2O[endoplasmic reticulum] + KLMA_40471_GPI_G6_G1M9 [endoplasmic reticulum] => D-glucose[endoplasmic reticulum] + KLMA_40471_GPI_G6_M9 [endoplasmic reticulum] | several | - | - | -
KLMA_40471_GPI_G6_ERNG_FLIV_NG_Mns1p_complex ER demanosylation I | H2O[endoplasmic reticulum] + KLMA_40471_GPI_G6_M9 [endoplasmic reticulum] => D-mannose [endoplasmic reticulum] + KLMA_40471_GPI_G6_M8 [endoplasmic reticulum] | several | - | - | -
KLMA_40471_GPI_G6_M8_COPII_GPI_ERGL1C_sec_Sec12p_Sar1p_Sec23p_Sec24p_Emp24p_Erp1p_Erp2p_Erv25p_Bos1p_Bet1p_complex Pre budding complex forming for GPI-anchored proteins | H2O[endoplasmic reticulum] + GTP [endoplasmic reticulum] + KLMA_40471_GPI_G6_M8 [endoplasmic reticulum] => H+[endoplasmic reticulum] + GDP [endoplasmic reticulum] + phosphate [endoplasmic reticulum] + KLMA_40471_GPI_G6_M8_GPI_G1_COP [endoplasmic reticulum] | several | - | - | -
KLMA_40471_GPI_G6_M8_COPII_GPI_ERGLB_Sec13p_Sec31p_Sec16p_Sed4p_Sec5p_Sec17p COPII formation | KLMA_40471_GPI_G6_M8_GPI_G1_COP [endoplasmic reticulum] => KLMA 40471 GPI G6 M8 GPI G2 COP [cytoplasm] | several | - | - | -
KLMA_40471_GPI_G6_M8_COPII_GPI_ERGLB_Ypt1p_Uso1p_bug1p_Bet3p_Bet5p_Trs20p_Trs23p_Trs31p_Trs33p COPII fusion | H2O [cytoplasm] + GTP [cytoplasm] + KLMA 40471 GPI G6 M8 GPI G2 COP [cytoplasm] => H+ [cytoplasm] + phosphate [cytoplasm] + GDP [cytoplasm] + KLMA 40471 GPI G6 M8[Golgi] [Golgi] | several | - | - | -
KLMA 40471 GPI G6 M9 ERAD misfold sec Kar2p complex | 7 H2O[endoplasmic reticulum] + 7 ATP [endoplasmic reticulum] + KLMA_40471_GPI_G6_M9 [endoplasmic reticulum] => 7 H+[endoplasmic reticulum] + 7 phosphate [endoplasmic reticulum] + 7 ADP [endoplasmic reticulum] + KLMA_40471_GPI_G6_M9_misf [endoplasmic reticulum] | several | - | - | -
KLMA 30001 M9 cycle accumulation sec acc kar2p complex | 140 H2O[endoplasmic reticulum] + 140 ATP [endoplasmic reticulum] + KLMA_30001_M9_misf2 [endoplasmic reticulum] => 140 H+[endoplasmic reticulum] + 140 phosphate [endoplasmic reticulum] + 140 ADP [endoplasmic reticulum] + KLMA_30001_M9_misfolding_acc [endoplasmic reticulum] | several | - | - | -
KLMA 30010 ERAD misfold sec Kar2p complex | 15 H2O[endoplasmic reticulum] + 15 ATP [endoplasmic reticulum] + KLMA_30010 [endoplasmic reticulum] => 15 H+[endoplasmic reticulum] + 15 phosphate [endoplasmic reticulum] + 15 ADP [endoplasmic reticulum] + KLMA_30010_misf [endoplasmic reticulum] | several | - | - | -
KLMA 30010 cycle accumulation sec acc kar2p complex | 150 H2O[endoplasmic reticulum] + 150 ATP [endoplasmic reticulum] + KLMA_30010_misf2 [endoplasmic reticulum] => 150 H+[endoplasmic reticulum] + 150 phosphate [endoplasmic reticulum] + 150 ADP [endoplasmic reticulum] + KLMA_30010_misfolding_acc [endoplasmic reticulum] | several | - | - | -
KLMA_30010_COPII_TransM_ERGL1B_sec_Sec12p_Sar1p_Sec23p_Sec24p_Bet1p_Bos1p_complex Pre budding complex forming for soluble proteins | H2O[endoplasmic reticulum] + GTP [endoplasmic reticulum] + KLMA_30010 [endoplasmic reticulum] => H+[endoplasmic reticulum] + GDP [endoplasmic reticulum] + phosphate [endoplasmic reticulum] + KLMA_30010_COP_coated [endoplasmic reticulum] | several | - | - | -
KLMA_30010_COPII_common_ERGLA_Sec12p_Sar1p_Sec23p_Sec24p_Erv29p COPII formation | KLMA_30010_COP_coated [endoplasmic reticulum] => KLMA 30010 COP coated [cytoplasm] | several | - | - | -
KLMA_30010_COPII_common_ERGLA_Ypt1p_Uso1p_bug1p_Bet3p_Bet5p_Trs20p_Trs23p_Trs31p_Trs33p COPII fusion | H2O [cytoplasm] + GTP [cytoplasm] + KLMA 30010 COP coated [cytoplasm] => H+ [cytoplasm] + phosphate [cytoplasm] + GDP [cytoplasm] + KLMA_30010[Golgi] [Golgi] | several | - | - | -
KLMA 30017 ERAD misfold sec Kar2p complex | 14 H2O[endoplasmic reticulum] + 14 ATP [endoplasmic reticulum] + KLMA_30017 [endoplasmic reticulum] => 14 H+[endoplasmic reticulum] + 14 phosphate [endoplasmic reticulum] + 14 ADP [endoplasmic reticulum] + KLMA_30017_misf [endoplasmic reticulum] | several | - | - | -
KLMA 30017 cycle accumulation sec acc kar2p complex | 140 H2O[endoplasmic reticulum] + 140 ATP [endoplasmic reticulum] + KLMA_30017_misf2 [endoplasmic reticulum] => 140 H+[endoplasmic reticulum] + 140 phosphate [endoplasmic reticulum] + 140 ADP [endoplasmic reticulum] + KLMA_30017_misfolding_acc [endoplasmic reticulum] | several | - | - | -
KLMA_30017_COPII_TransM_ERGL1B_sec_Sec12p_Sar1p_Sec23p_Sec24p_Bet1p_Bos1p_complex Pre budding complex forming for soluble proteins | H2O[endoplasmic reticulum] + GTP [endoplasmic reticulum] + KLMA_30017 [endoplasmic reticulum] => H+[endoplasmic reticulum] + GDP [endoplasmic reticulum] + phosphate [endoplasmic reticulum] + KLMA_30017_COP_coated [endoplasmic reticulum] | several | - | - | -
KLMA_30017_COPII_common_ERGLA_Sec12p_Sar1p_Sec23p_Sec24p_Erv29p COPII formation | KLMA_30017_COP_coated [endoplasmic reticulum] => KLMA 30017 COP coated [cytoplasm] | several | - | - | -
KLMA_30017_COPII_common_ERGLA_Ypt1p_Uso1p_bug1p_Bet3p_Bet5p_Trs20p_Trs23p_Trs31p_Trs33p COPII fusion | H2O [cytoplasm] + GTP [cytoplasm] + KLMA 30017 COP coated [cytoplasm] => H+ [cytoplasm] + phosphate [cytoplasm] + GDP [cytoplasm] + KLMA_30017[Golgi] [Golgi] | several | - | - | -
KLMA_30019_ERNG_FLI_NG_Cwh41p_complex ER Glycan trimming I | 2 H2O[endoplasmic reticulum] + KLMA_30019_G3M9 [endoplasmic reticulum] => 2 D-glucose[endoplasmic reticulum] + KLMA_30019_G2M9 [endoplasmic reticulum] | several | - | - | -
KLMA_30019_ERNG_FLII_NG_Rot2p_complex ER Glycan trimming II | 2 H2O[endoplasmic reticulum] + KLMA_30019_G2M9 [endoplasmic reticulum] => 2 D-glucose[endoplasmic reticulum] + KLMA_30019_G1M9 [endoplasmic reticulum] | several | - | - | -
KLMA_30019_ERNG_FLIII_NG_Rot2p_complex ER Glycan trimming III | 2 H2O[endoplasmic reticulum] + KLMA_30019_G1M9 [endoplasmic reticulum] => 2 D-glucose[endoplasmic reticulum] + KLMA_30019_M9 [endoplasmic reticulum] | several | - | - | -
KLMA_30019_ERNG_FLIV_NG_Mns1p_complex ER demanosylation I | 2 H2O[endoplasmic reticulum] + KLMA_30019_M9 [endoplasmic reticulum] => 2 D-mannose [endoplasmic reticulum] + KLMA_30019_M8 [endoplasmic reticulum] | several | - | - | -
KLMA_30019_M8_s_COPII_normal_ERGL1A_sec_Sec12p_Sar1p_Sec23p_Sec24p_Erv29p_Bet1p_Bos1p_complex Pre budding complex forming for soluble proteins | H2O[endoplasmic reticulum] + GTP [endoplasmic reticulum] + KLMA_30019_M8 [endoplasmic reticulum] => H+[endoplasmic reticulum] + GDP [endoplasmic reticulum] + phosphate [endoplasmic reticulum] + KLMA_30019_M8_COP_coated [endoplasmic reticulum] | several | - | - | -
KLMA_30019_M8_COPII_common_ERGLA_Sec12p_Sar1p_Sec23p_Sec24p_Erv29p COPII formation | KLMA_30019_M8_COP_coated [endoplasmic reticulum] => KLMA 30019 M8 COP coated [cytoplasm] | several | - | - | -
KLMA_30019_M8_COPII_common_ERGLA_Ypt1p_Uso1p_bug1p_Bet3p_Bet5p_Trs20p_Trs23p_Trs31p_Trs33p COPII fusion | H2O [cytoplasm] + GTP [cytoplasm] + KLMA 30019 M8 COP coated [cytoplasm] => H+ [cytoplasm] + phosphate [cytoplasm] + GDP [cytoplasm] + KLMA 30019 M8[Golgi] [Golgi] | several | - | - | -
KLMA 30019 M9 ERAD misfold sec Kar2p complex | 13 H2O[endoplasmic reticulum] + 13 ATP [endoplasmic reticulum] + KLMA_30019_M9 [endoplasmic reticulum] => 13 H+[endoplasmic reticulum] + 13 phosphate [endoplasmic reticulum] + 13 ADP [endoplasmic reticulum] + KLMA_30019_M9_misf [endoplasmic reticulum] | several | - | - | -
KLMA_30019_M9_ER demanosylation_s_ERAD3A_sec_Mns1p_complex | 2 H2O[endoplasmic reticulum] + KLMA_30019_M9_misf_G1 [endoplasmic reticulum] => 2 D-mannose [endoplasmic reticulum] + KLMA_30019_M9_misf_G2 [endoplasmic reticulum] | several | - | - | -
KLMA_30019_M9_ERNG_FL_NG_Htm1p_Pdi1P complex ER demanosylation | 2 H2O[endoplasmic reticulum] + KLMA_30019_M9_misf_G2 [endoplasmic reticulum] => 2 D-mannose [endoplasmic reticulum] + KLMA_30019_M9_misf_G3 [endoplasmic reticulum] | several | - | - | -
KLMA 30019 M9 cycle accumulation sec acc kar2p complex | 130 H2O[endoplasmic reticulum] + 130 ATP [endoplasmic reticulum] + KLMA_30019_M9_misf2 [endoplasmic reticulum] => 130 H+[endoplasmic reticulum] + 130 phosphate [endoplasmic reticulum] + 130 ADP [endoplasmic reticulum] + KLMA_30019_M9_misfolding_acc [endoplasmic reticulum] | several | - | - | -
KLMA_30028_OG_M1_ERNG_FLI_NG_Cwh41p_complex ER Glycan trimming I | 2 H2O[endoplasmic reticulum] + KLMA_30028_OG_M1_G3M9 [endoplasmic reticulum] => 2 D-glucose[endoplasmic reticulum] + KLMA_30028_OG_M1_G2M9 [endoplasmic reticulum] | several | - | - | -
KLMA_30028_OG_M1_ERNG_FLII_NG_Rot2p_complex ER Glycan trimming II | 2 H2O[endoplasmic reticulum] + KLMA_30028_OG_M1_G2M9 [endoplasmic reticulum] => 2 D-glucose[endoplasmic reticulum] + KLMA_30028_OG_M1_G1M9 [endoplasmic reticulum] | several | - | - | -
KLMA_30028_OG_M1_ERNG_FLIII_NG_Rot2p_complex ER Glycan trimming III | 2 H2O[endoplasmic reticulum] + KLMA_30028_OG_M1_G1M9 [endoplasmic reticulum] => 2 D-glucose[endoplasmic reticulum] + KLMA_30028_OG_M1_M9 [endoplasmic reticulum] | several | - | - | -
KLMA_30028_OG_M1_ERNG_FLIV_NG_Mns1p_complex ER demanosylation I | 2 H2O[endoplasmic reticulum] + KLMA_30028_OG_M1_M9 [endoplasmic reticulum] => 2 D-mannose [endoplasmic reticulum] + KLMA_30028_OG_M1_M8 [endoplasmic reticulum] | several | - | - | -
KLMA_30028_OG_M1_M8_COPII_TransM_ERGL1B_sec_Sec12p_Sar1p_Sec23p_Sec24p_Bet1p_Bos1p_complex Pre budding complex forming for soluble proteins | H2O[endoplasmic reticulum] + GTP [endoplasmic reticulum] + KLMA_30028_OG_M1_M8 [endoplasmic reticulum] => H+[endoplasmic reticulum] + GDP [endoplasmic reticulum] + phosphate [endoplasmic reticulum] + KLMA_30028_OG_M1_M8_COP_coated [endoplasmic reticulum] | several | - | - | -
KLMA_30028_OG_M1_M8_COPII_common_ERGLA_Sec12p_Sar1p_Sec23p_Sec24p_Erv29p COPII formation | KLMA_30028_OG_M1_M8_COP_coated [endoplasmic reticulum] => KLMA 30028 OG M1 M8 COP coated [cytoplasm] | several | - | - | -
KLMA_30028_OG_M1_M8_COPII_common_ERGLA_Ypt1p_Uso1p_bug1p_Bet3p_Bet5p_Trs20p_Trs23p_Trs31p_Trs33p COPII fusion | H2O [cytoplasm] + GTP [cytoplasm] + KLMA 30028 OG M1 M8 COP coated [cytoplasm] => H+ [cytoplasm] + phosphate [cytoplasm] + GDP [cytoplasm] + KLMA 30028 OG M1 M8[Golgi] [Golgi] | several | - | - | -
KLMA 30028 OG M1 M9 ERAD misfold sec Kar2p complex | 16 H2O[endoplasmic reticulum] + 16 ATP [endoplasmic reticulum] + KLMA_30028_OG_M1_M9 [endoplasmic reticulum] => 16 H+[endoplasmic reticulum] + 16 phosphate [endoplasmic reticulum] + 16 ADP [endoplasmic reticulum] + KLMA_30028_OG_M1_M9_misf [endoplasmic reticulum] | several | - | - | -
KLMA_30028_OG_M1_M9_ER demanosylation_s_ERAD3A_sec_Mns1p_complex | 2 H2O[endoplasmic reticulum] + KLMA_30028_OG_M1_M9_misf_G1 [endoplasmic reticulum] => 2 D-mannose [endoplasmic reticulum] + KLMA_30028_OG_M1_M9_misf_G2 [endoplasmic reticulum] | several | - | - | -
KLMA_30028_OG_M1_M9_ERNG_FL_NG_Htm1p_Pdi1P complex ER demanosylation | 2 H2O[endoplasmic reticulum] + KLMA_30028_OG_M1_M9_misf_G2 [endoplasmic reticulum] => 2 D-mannose [endoplasmic reticulum] + KLMA_30028_OG_M1_M9_misf_G3 [endoplasmic reticulum] | several | - | - | -
KLMA 30028 OG M1 M9 cycle accumulation sec acc kar2p complex | 160 H2O[endoplasmic reticulum] + 160 ATP [endoplasmic reticulum] + KLMA_30028_OG_M1_M9_misf2 [endoplasmic reticulum] => 160 H+[endoplasmic reticulum] + 160 phosphate [endoplasmic reticulum] + 160 ADP [endoplasmic reticulum] + KLMA_30028_OG_M1_M9_misfolding_acc [endoplasmic reticulum] | several | - | - | -
KLMA_30031_OG_M1_ERNG_FLI_NG_Cwh41p_complex ER Glycan trimming I | H2O[endoplasmic reticulum] + KLMA_30031_OG_M1_G3M9 [endoplasmic reticulum] => D-glucose[endoplasmic reticulum] + KLMA_30031_OG_M1_G2M9 [endoplasmic reticulum] | several | - | - | -
KLMA_30031_OG_M1_ERNG_FLII_NG_Rot2p_complex ER Glycan trimming II | H2O[endoplasmic reticulum] + KLMA_30031_OG_M1_G2M9 [endoplasmic reticulum] => D-glucose[endoplasmic reticulum] + KLMA_30031_OG_M1_G1M9 [endoplasmic reticulum] | several | - | - | -
KLMA_30031_OG_M1_ERNG_FLIII_NG_Rot2p_complex ER Glycan trimming III | H2O[endoplasmic reticulum] + KLMA_30031_OG_M1_G1M9 [endoplasmic reticulum] => D-glucose[endoplasmic reticulum] + KLMA_30031_OG_M1_M9 [endoplasmic reticulum] | several | - | - | -
KLMA_30031_OG_M1_ERNG_FLIV_NG_Mns1p_complex ER demanosylation I | H2O[endoplasmic reticulum] + KLMA_30031_OG_M1_M9 [endoplasmic reticulum] => D-mannose [endoplasmic reticulum] + KLMA_30031_OG_M1_M8 [endoplasmic reticulum] | several | - | - | -
KLMA_30031_OG_M1_M8_COPII_TransM_ERGL1B_sec_Sec12p_Sar1p_Sec23p_Sec24p_Bet1p_Bos1p_complex Pre budding complex forming for soluble proteins | H2O[endoplasmic reticulum] + GTP [endoplasmic reticulum] + KLMA_30031_OG_M1_M8 [endoplasmic reticulum] => H+[endoplasmic reticulum] + GDP [endoplasmic reticulum] + phosphate [endoplasmic reticulum] + KLMA_30031_OG_M1_M8_COP_coated [endoplasmic reticulum] | several | - | - | -
KLMA_30031_OG_M1_M8_COPII_common_ERGLA_Sec12p_Sar1p_Sec23p_Sec24p_Erv29p COPII formation | KLMA_30031_OG_M1_M8_COP_coated [endoplasmic reticulum] => KLMA 30031 OG M1 M8 COP coated [cytoplasm] | several | - | - | -
KLMA_30031_OG_M1_M8_COPII_common_ERGLA_Ypt1p_Uso1p_bug1p_Bet3p_Bet5p_Trs20p_Trs23p_Trs31p_Trs33p COPII fusion | H2O [cytoplasm] + GTP [cytoplasm] + KLMA 30031 OG M1 M8 COP coated [cytoplasm] => H+ [cytoplasm] + phosphate [cytoplasm] + GDP [cytoplasm] + KLMA 30031 OG M1 M8[Golgi] [Golgi] | several | - | - | -
KLMA 30031 OG M1 M9 ERAD misfold sec Kar2p complex | 10 H2O[endoplasmic reticulum] + 10 ATP [endoplasmic reticulum] + KLMA_30031_OG_M1_M9 [endoplasmic reticulum] => 10 H+[endoplasmic reticulum] + 10 phosphate [endoplasmic reticulum] + 10 ADP [endoplasmic reticulum] + KLMA_30031_OG_M1_M9_misf [endoplasmic reticulum] | several | - | - | -
KLMA_30031_OG_M1_M9_ER demanosylation_s_ERAD3A_sec_Mns1p_complex | H2O[endoplasmic reticulum] + KLMA_30031_OG_M1_M9_misf_G1 [endoplasmic reticulum] => D-mannose [endoplasmic reticulum] + KLMA_30031_OG_M1_M9_misf_G2 [endoplasmic reticulum] | several | - | - | -
KLMA_30031_OG_M1_M9_ERNG_FL_NG_Htm1p_Pdi1P complex ER demanosylation | H2O[endoplasmic reticulum] + KLMA_30031_OG_M1_M9_misf_G2 [endoplasmic reticulum] => D-mannose [endoplasmic reticulum] + KLMA_30031_OG_M1_M9_misf_G3 [endoplasmic reticulum] | several | - | - | -
KLMA 30031 OG M1 M9 cycle accumulation sec acc kar2p complex | 100 H2O[endoplasmic reticulum] + 100 ATP [endoplasmic reticulum] + KLMA_30031_OG_M1_M9_misf2 [endoplasmic reticulum] => 100 H+[endoplasmic reticulum] + 100 phosphate [endoplasmic reticulum] + 100 ADP [endoplasmic reticulum] + KLMA_30031_OG_M1_M9_misfolding_acc [endoplasmic reticulum] | several | - | - | -
KLMA_30034_ERNG_FLI_NG_Cwh41p_complex ER Glycan trimming I | 8 H2O[endoplasmic reticulum] + KLMA_30034_G3M9 [endoplasmic reticulum] => 8 D-glucose[endoplasmic reticulum] + KLMA_30034_G2M9 [endoplasmic reticulum] | several | - | - | -
KLMA_30034_ERNG_FLII_NG_Rot2p_complex ER Glycan trimming II | 8 H2O[endoplasmic reticulum] + KLMA_30034_G2M9 [endoplasmic reticulum] => 8 D-glucose[endoplasmic reticulum] + KLMA_30034_G1M9 [endoplasmic reticulum] | several | - | - | -
KLMA_30034_ERNG_FLIII_NG_Rot2p_complex ER Glycan trimming III | 8 H2O[endoplasmic reticulum] + KLMA_30034_G1M9 [endoplasmic reticulum] => 8 D-glucose[endoplasmic reticulum] + KLMA_30034_M9 [endoplasmic reticulum] | several | - | - | -
KLMA_30034_ERNG_FLIV_NG_Mns1p_complex ER demanosylation I | 8 H2O[endoplasmic reticulum] + KLMA_30034_M9 [endoplasmic reticulum] => 8 D-mannose [endoplasmic reticulum] + KLMA_30034_M8 [endoplasmic reticulum] | several | - | - | -
KLMA_30034_M8_COPII_TransM_ERGL1B_sec_Sec12p_Sar1p_Sec23p_Sec24p_Bet1p_Bos1p_complex Pre budding complex forming for soluble proteins | H2O[endoplasmic reticulum] + GTP [endoplasmic reticulum] + KLMA_30034_M8 [endoplasmic reticulum] => H+[endoplasmic reticulum] + GDP [endoplasmic reticulum] + phosphate [endoplasmic reticulum] + KLMA_30034_M8_COP_coated [endoplasmic reticulum] | several | - | - | -
KLMA_30034_M8_COPII_common_ERGLA_Sec12p_Sar1p_Sec23p_Sec24p_Erv29p COPII formation | KLMA_30034_M8_COP_coated [endoplasmic reticulum] => KLMA 30034 M8 COP coated [cytoplasm] | several | - | - | -
KLMA_30034_M8_COPII_common_ERGLA_Ypt1p_Uso1p_bug1p_Bet3p_Bet5p_Trs20p_Trs23p_Trs31p_Trs33p COPII fusion | H2O [cytoplasm] + GTP [cytoplasm] + KLMA 30034 M8 COP coated [cytoplasm] => H+ [cytoplasm] + phosphate [cytoplasm] + GDP [cytoplasm] + KLMA 30034 M8[Golgi] [Golgi] | several | - | - | -
KLMA 30034 M9 ERAD misfold sec Kar2p complex | 32 H2O[endoplasmic reticulum] + 32 ATP [endoplasmic reticulum] + KLMA_30034_M9 [endoplasmic reticulum] => 32 H+[endoplasmic reticulum] + 32 phosphate [endoplasmic reticulum] + 32 ADP [endoplasmic reticulum] + KLMA_30034_M9_misf [endoplasmic reticulum] | several | - | - | -
KLMA_30034_M9_ER demanosylation_s_ERAD3A_sec_Mns1p_complex | 8 H2O[endoplasmic reticulum] + KLMA_30034_M9_misf_G1 [endoplasmic reticulum] => 8 D-mannose [endoplasmic reticulum] + KLMA_30034_M9_misf_G2 [endoplasmic reticulum] | several | - | - | -
KLMA_30034_M9_ERNG_FL_NG_Htm1p_Pdi1P complex ER demanosylation | 8 H2O[endoplasmic reticulum] + KLMA_30034_M9_misf_G2 [endoplasmic reticulum] => 8 D-mannose [endoplasmic reticulum] + KLMA_30034_M9_misf_G3 [endoplasmic reticulum] | several | - | - | -
KLMA 30034 M9 cycle accumulation sec acc kar2p complex | 320 H2O[endoplasmic reticulum] + 320 ATP [endoplasmic reticulum] + KLMA_30034_M9_misf2 [endoplasmic reticulum] => 320 H+[endoplasmic reticulum] + 320 phosphate [endoplasmic reticulum] + 320 ADP [endoplasmic reticulum] + KLMA_30034_M9_misfolding_acc [endoplasmic reticulum] | several | - | - | -
KLMA 30035 ERAD misfold sec Kar2p complex | 5 H2O[endoplasmic reticulum] + 5 ATP [endoplasmic reticulum] + KLMA_30035 [endoplasmic reticulum] => 5 H+[endoplasmic reticulum] + 5 phosphate [endoplasmic reticulum] + 5 ADP [endoplasmic reticulum] + KLMA_30035_misf [endoplasmic reticulum] | several | - | - | -
KLMA 30035 cycle accumulation sec acc kar2p complex | 50 H2O[endoplasmic reticulum] + 50 ATP [endoplasmic reticulum] + KLMA_30035_misf2 [endoplasmic reticulum] => 50 H+[endoplasmic reticulum] + 50 phosphate [endoplasmic reticulum] + 50 ADP [endoplasmic reticulum] + KLMA_30035_misfolding_acc [endoplasmic reticulum] | several | - | - | -
KLMA_30035_COPII_TransM_ERGL1B_sec_Sec12p_Sar1p_Sec23p_Sec24p_Bet1p_Bos1p_complex Pre budding complex forming for soluble proteins | H2O[endoplasmic reticulum] + GTP [endoplasmic reticulum] + KLMA_30035 [endoplasmic reticulum] => H+[endoplasmic reticulum] + GDP [endoplasmic reticulum] + phosphate [endoplasmic reticulum] + KLMA_30035_COP_coated [endoplasmic reticulum] | several | - | - | -
KLMA_30035_COPII_common_ERGLA_Sec12p_Sar1p_Sec23p_Sec24p_Erv29p COPII formation | KLMA_30035_COP_coated [endoplasmic reticulum] => KLMA 30035 COP coated [cytoplasm] | several | - | - | -
KLMA_30035_COPII_common_ERGLA_Ypt1p_Uso1p_bug1p_Bet3p_Bet5p_Trs20p_Trs23p_Trs31p_Trs33p COPII fusion | H2O [cytoplasm] + GTP [cytoplasm] + KLMA 30035 COP coated [cytoplasm] => H+ [cytoplasm] + phosphate [cytoplasm] + GDP [cytoplasm] + KLMA_30035[Golgi] [Golgi] | several | - | - | -
KLMA_30063_ERNG_FLI_NG_Cwh41p_complex ER Glycan trimming I | H2O[endoplasmic reticulum] + KLMA_30063_G3M9 [endoplasmic reticulum] => D-glucose[endoplasmic reticulum] + KLMA_30063_G2M9 [endoplasmic reticulum] | several | - | - | -
KLMA_30063_ERNG_FLII_NG_Rot2p_complex ER Glycan trimming II | H2O[endoplasmic reticulum] + KLMA_30063_G2M9 [endoplasmic reticulum] => D-glucose[endoplasmic reticulum] + KLMA_30063_G1M9 [endoplasmic reticulum] | several | - | - | -
KLMA_30063_ERNG_FLIII_NG_Rot2p_complex ER Glycan trimming III | H2O[endoplasmic reticulum] + KLMA_30063_G1M9 [endoplasmic reticulum] => D-glucose[endoplasmic reticulum] + KLMA_30063_M9 [endoplasmic reticulum] | several | - | - | -
KLMA_30063_ERNG_FLIV_NG_Mns1p_complex ER demanosylation I | H2O[endoplasmic reticulum] + KLMA_30063_M9 [endoplasmic reticulum] => D-mannose [endoplasmic reticulum] + KLMA_30063_M8 [endoplasmic reticulum] | several | - | - | -
KLMA_30063_M8_COPII_TransM_ERGL1B_sec_Sec12p_Sar1p_Sec23p_Sec24p_Bet1p_Bos1p_complex Pre budding complex forming for soluble proteins | H2O[endoplasmic reticulum] + GTP [endoplasmic reticulum] + KLMA_30063_M8 [endoplasmic reticulum] => H+[endoplasmic reticulum] + GDP [endoplasmic reticulum] + phosphate [endoplasmic reticulum] + KLMA_30063_M8_COP_coated [endoplasmic reticulum] | several | - | - | -
KLMA_30063_M8_COPII_common_ERGLA_Sec12p_Sar1p_Sec23p_Sec24p_Erv29p COPII formation | KLMA_30063_M8_COP_coated [endoplasmic reticulum] => KLMA 30063 M8 COP coated [cytoplasm] | several | - | - | -
KLMA_30063_M8_COPII_common_ERGLA_Ypt1p_Uso1p_bug1p_Bet3p_Bet5p_Trs20p_Trs23p_Trs31p_Trs33p COPII fusion | H2O [cytoplasm] + GTP [cytoplasm] + KLMA 30063 M8 COP coated [cytoplasm] => H+ [cytoplasm] + phosphate [cytoplasm] + GDP [cytoplasm] + KLMA 30063 M8[Golgi] [Golgi] | several | - | - | -
KLMA 30063 M9 ERAD misfold sec Kar2p complex | 10 H2O[endoplasmic reticulum] + 10 ATP [endoplasmic reticulum] + KLMA_30063_M9 [endoplasmic reticulum] => 10 H+[endoplasmic reticulum] + 10 phosphate [endoplasmic reticulum] + 10 ADP [endoplasmic reticulum] + KLMA_30063_M9_misf [endoplasmic reticulum] | several | - | - | -
KLMA_40539_GPI_GPI transfer using sugar and lipid dispatched from misfolded GPI protein_GPIR_complex | 6-O-2-O-alpha-D-mannosyl-(1-2)-{alpha-D-mannosyl-2-O-((2-aminoethyl)phosphoryl)-(1-2)-alpha-D-mannosyl-(1-6)-2-O-((2-aminoethyl)phosphoryl)-alpha-D-mannosyl-(1-4)-alpha-D-glucosaminyl}-O-inositol-P-ceramide C (C26) [endoplasmic reticulum] + KLMA_40539 [endoplasmic reticulum] => H2O[endoplasmic reticulum] + KLMA_40539_GPI_G6 [endoplasmic reticulum] | several | - | - | -
KLMA_40539_GPI_G6_ERNG_NG_OSTC_complex ER N-glycosylation | 2 Glucose(3)Mannose(9)GlucoseNAc(2)-PP-dolichol [endoplasmic reticulum] + KLMA_40539_GPI_G6 [endoplasmic reticulum] => 2 dolichyl phosphate[endoplasmic reticulum] + KLMA_40539_GPI_G6_G3M9 [endoplasmic reticulum] | several | - | - | -
KLMA_40539_GPI_G6_ERNG_FLI_NG_Cwh41p_complex ER Glycan trimming I | 2 H2O[endoplasmic reticulum] + KLMA_40539_GPI_G6_G3M9 [endoplasmic reticulum] => 2 D-glucose[endoplasmic reticulum] + KLMA_40539_GPI_G6_G2M9 [endoplasmic reticulum] | several | - | - | -
KLMA_40539_GPI_G6_ERNG_FLII_NG_Rot2p_complex ER Glycan trimming II | 2 H2O[endoplasmic reticulum] + KLMA_40539_GPI_G6_G2M9 [endoplasmic reticulum] => 2 D-glucose[endoplasmic reticulum] + KLMA_40539_GPI_G6_G1M9 [endoplasmic reticulum] | several | - | - | -
KLMA_40539_GPI_G6_ERNG_FLIII_NG_Rot2p_complex ER Glycan trimming III | 2 H2O[endoplasmic reticulum] + KLMA_40539_GPI_G6_G1M9 [endoplasmic reticulum] => 2 D-glucose[endoplasmic reticulum] + KLMA_40539_GPI_G6_M9 [endoplasmic reticulum] | several | - | - | -
KLMA_40539_GPI_G6_ERNG_FLIV_NG_Mns1p_complex ER demanosylation I | 2 H2O[endoplasmic reticulum] + KLMA_40539_GPI_G6_M9 [endoplasmic reticulum] => 2 D-mannose [endoplasmic reticulum] + KLMA_40539_GPI_G6_M8 [endoplasmic reticulum] | several | - | - | -
KLMA_40539_GPI_G6_M8_COPII_GPI_ERGL1C_sec_Sec12p_Sar1p_Sec23p_Sec24p_Emp24p_Erp1p_Erp2p_Erv25p_Bos1p_Bet1p_complex Pre budding complex forming for GPI-anchored proteins | H2O[endoplasmic reticulum] + GTP [endoplasmic reticulum] + KLMA_40539_GPI_G6_M8 [endoplasmic reticulum] => H+[endoplasmic reticulum] + GDP [endoplasmic reticulum] + phosphate [endoplasmic reticulum] + KLMA_40539_GPI_G6_M8_GPI_G1_COP [endoplasmic reticulum] | several | - | - | -
KLMA_40539_GPI_G6_M8_COPII_GPI_ERGLB_Sec13p_Sec31p_Sec16p_Sed4p_Sec5p_Sec17p COPII formation | KLMA_40539_GPI_G6_M8_GPI_G1_COP [endoplasmic reticulum] => KLMA 40539 GPI G6 M8 GPI G2 COP [cytoplasm] | several | - | - | -
KLMA_40539_GPI_G6_M8_COPII_GPI_ERGLB_Ypt1p_Uso1p_bug1p_Bet3p_Bet5p_Trs20p_Trs23p_Trs31p_Trs33p COPII fusion | H2O [cytoplasm] + GTP [cytoplasm] + KLMA 40539 GPI G6 M8 GPI G2 COP [cytoplasm] => H+ [cytoplasm] + phosphate [cytoplasm] + GDP [cytoplasm] + KLMA 40539 GPI G6 M8[Golgi] [Golgi] | several | - | - | -
KLMA 40539 GPI G6 M9 ERAD misfold sec Kar2p complex | 13 H2O[endoplasmic reticulum] + 13 ATP [endoplasmic reticulum] + KLMA_40539_GPI_G6_M9 [endoplasmic reticulum] => 13 H+[endoplasmic reticulum] + 13 phosphate [endoplasmic reticulum] + 13 ADP [endoplasmic reticulum] + KLMA_40539_GPI_G6_M9_misf [endoplasmic reticulum] | several | - | - | -
KLMA_30063_M9_ER demanosylation_s_ERAD3A_sec_Mns1p_complex | H2O[endoplasmic reticulum] + KLMA_30063_M9_misf_G1 [endoplasmic reticulum] => D-mannose [endoplasmic reticulum] + KLMA_30063_M9_misf_G2 [endoplasmic reticulum] | several | - | - | -
KLMA_30063_M9_ERNG_FL_NG_Htm1p_Pdi1P complex ER demanosylation | H2O[endoplasmic reticulum] + KLMA_30063_M9_misf_G2 [endoplasmic reticulum] => D-mannose [endoplasmic reticulum] + KLMA_30063_M9_misf_G3 [endoplasmic reticulum] | several | - | - | -
KLMA 30063 M9 cycle accumulation sec acc kar2p complex | 100 H2O[endoplasmic reticulum] + 100 ATP [endoplasmic reticulum] + KLMA_30063_M9_misf2 [endoplasmic reticulum] => 100 H+[endoplasmic reticulum] + 100 phosphate [endoplasmic reticulum] + 100 ADP [endoplasmic reticulum] + KLMA_30063_M9_misfolding_acc [endoplasmic reticulum] | several | - | - | -
KLMA 30073 ERAD misfold sec Kar2p complex | 14 H2O[endoplasmic reticulum] + 14 ATP [endoplasmic reticulum] + KLMA_30073 [endoplasmic reticulum] => 14 H+[endoplasmic reticulum] + 14 phosphate [endoplasmic reticulum] + 14 ADP [endoplasmic reticulum] + KLMA_30073_misf [endoplasmic reticulum] | several | - | - | -
KLMA 30073 cycle accumulation sec acc kar2p complex | 140 H2O[endoplasmic reticulum] + 140 ATP [endoplasmic reticulum] + KLMA_30073_misf2 [endoplasmic reticulum] => 140 H+[endoplasmic reticulum] + 140 phosphate [endoplasmic reticulum] + 140 ADP [endoplasmic reticulum] + KLMA_30073_misfolding_acc [endoplasmic reticulum] | several | - | - | -
KLMA_30073_COPII_TransM_ERGL1B_sec_Sec12p_Sar1p_Sec23p_Sec24p_Bet1p_Bos1p_complex Pre budding complex forming for soluble proteins | H2O[endoplasmic reticulum] + GTP [endoplasmic reticulum] + KLMA_30073 [endoplasmic reticulum] => H+[endoplasmic reticulum] + GDP [endoplasmic reticulum] + phosphate [endoplasmic reticulum] + KLMA_30073_COP_coated [endoplasmic reticulum] | several | - | - | -
KLMA_30073_COPII_common_ERGLA_Sec12p_Sar1p_Sec23p_Sec24p_Erv29p COPII formation | KLMA_30073_COP_coated [endoplasmic reticulum] => KLMA 30073 COP coated [cytoplasm] | several | - | - | -
KLMA_30073_COPII_common_ERGLA_Ypt1p_Uso1p_bug1p_Bet3p_Bet5p_Trs20p_Trs23p_Trs31p_Trs33p COPII fusion | H2O [cytoplasm] + GTP [cytoplasm] + KLMA 30073 COP coated [cytoplasm] => H+ [cytoplasm] + phosphate [cytoplasm] + GDP [cytoplasm] + KLMA_30073[Golgi] [Golgi] | several | - | - | -
KLMA_30093_ERNG_FLI_NG_Cwh41p_complex ER Glycan trimming I | 2 H2O[endoplasmic reticulum] + KLMA_30093_G3M9 [endoplasmic reticulum] => 2 D-glucose[endoplasmic reticulum] + KLMA_30093_G2M9 [endoplasmic reticulum] | several | - | - | -
KLMA_30093_ERNG_FLII_NG_Rot2p_complex ER Glycan trimming II | 2 H2O[endoplasmic reticulum] + KLMA_30093_G2M9 [endoplasmic reticulum] => 2 D-glucose[endoplasmic reticulum] + KLMA_30093_G1M9 [endoplasmic reticulum] | several | - | - | -
KLMA_30093_ERNG_FLIII_NG_Rot2p_complex ER Glycan trimming III | 2 H2O[endoplasmic reticulum] + KLMA_30093_G1M9 [endoplasmic reticulum] => 2 D-glucose[endoplasmic reticulum] + KLMA_30093_M9 [endoplasmic reticulum] | several | - | - | -
KLMA_30093_ERNG_FLIV_NG_Mns1p_complex ER demanosylation I | 2 H2O[endoplasmic reticulum] + KLMA_30093_M9 [endoplasmic reticulum] => 2 D-mannose [endoplasmic reticulum] + KLMA_30093_M8 [endoplasmic reticulum] | several | - | - | -
KLMA_30093_M8_COPII_TransM_ERGL1B_sec_Sec12p_Sar1p_Sec23p_Sec24p_Bet1p_Bos1p_complex Pre budding complex forming for soluble proteins | H2O[endoplasmic reticulum] + GTP [endoplasmic reticulum] + KLMA_30093_M8 [endoplasmic reticulum] => H+[endoplasmic reticulum] + GDP [endoplasmic reticulum] + phosphate [endoplasmic reticulum] + KLMA_30093_M8_COP_coated [endoplasmic reticulum] | several | - | - | -
KLMA_30093_M8_COPII_common_ERGLA_Sec12p_Sar1p_Sec23p_Sec24p_Erv29p COPII formation | KLMA_30093_M8_COP_coated [endoplasmic reticulum] => KLMA 30093 M8 COP coated [cytoplasm] | several | - | - | -
KLMA_30093_M8_COPII_common_ERGLA_Ypt1p_Uso1p_bug1p_Bet3p_Bet5p_Trs20p_Trs23p_Trs31p_Trs33p COPII fusion | H2O [cytoplasm] + GTP [cytoplasm] + KLMA 30093 M8 COP coated [cytoplasm] => H+ [cytoplasm] + phosphate [cytoplasm] + GDP [cytoplasm] + KLMA 30093 M8[Golgi] [Golgi] | several | - | - | -

Subsystem: Transport